One subsystem of 208224.0 (lanl/friendlyNets), a genome-scale metabolic model of Enterobacter kobei: 9 reactions and 7 genes.
The model file names no subsystems; reactions are grouped by the subsystem or pathway that their identifiers have in BiGG, VMH, KEGG or MetaCyc, so a group may be only a fragment of its pathway.

1. Octanoyl-CoA:oxygen 2-oxidoreductase, EC 1.3.3.6, 1.3.99.-, 1.3.99.13
   Octanoyl-CoA + FAD + H+ <-> (2E)-Octenoyl-CoA + FADH2  (cytosol)
   Genes: WP_014882670.1

2. (S)-3-Hydroxybutanoyl-CoA:NAD+ oxidoreductase, EC 1.1.1.211, 1.1.1.35
   NAD + (S)-3-Hydroxybutyryl-CoA <-> NADH + H+ + Acetoacetyl-CoA  (cytosol)
   Genes: WP_038421322.1 or WP_023337570.1 or WP_038421322.1 or WP_023337570.1

3. Acetyl-CoA:acetyl-CoA C-acetyltransferase, EC 2.3.1.9
   2 Acetyl-CoA <-> CoA + Acetoacetyl-CoA  (cytosol)
   Genes: WP_008501515.1 or WP_014883499.1 or WP_023337571.1 or LCD42_RS17770 [WP_014885099.1] or WP_014883499.1

4. Decanoyl-CoA:(acceptor) 2,3-oxidoreductase, EC 1.3.3.6, 1.3.99.-, 1.3.99.13
   Decanoyl-CoA + FAD + H+ <-> FADH2 + (2E)-Decenoyl-CoA  (cytosol)
   Genes: WP_014882670.1

5. Tetradecanoyl-CoA:(acceptor) 2,3-oxidoreductase, EC 1.3.3.6, 1.3.99.-, 1.3.99.13
   FAD + H+ + Myristoyl-CoA <-> (2E)-Tetradecenoyl-CoA + FADH2  (cytosol)
   Genes: WP_014882670.1

6. (S)-3-Hydroxybutanoyl-CoA 3-epimerase, EC 5.1.2.3
   (S)-3-Hydroxybutyryl-CoA <-> (R)-3-Hydroxybutanoyl-CoA  (cytosol)
   Genes: WP_038421322.1 or WP_023337570.1

7. Palmitoyl-CoA:oxygen 2-oxidoreductase, EC 1.3.3.6, 1.3.8.9, 1.3.99.-
   FAD + H+ + Palmitoyl-CoA <-> FADH2 + (2E)-Hexadecenoyl-CoA  (cytosol)
   Genes: WP_014882670.1

8. Hexanoyl-CoA:(acceptor) 2,3-oxidoreductase, EC 1.3.3.6, 1.3.8.1, 1.3.99.-
   FAD + H+ + Hexanoyl-CoA <-> (2E)-Hexenoyl-CoA + FADH2  (cytosol)
   Genes: WP_014882670.1

9. (S)-3-Hydroxybutanoyl-CoA hydro-lyase, EC 4.2.1.-, 4.2.1.17, 4.2.1.55
   (S)-3-Hydroxybutyryl-CoA <-> Crotonyl-CoA + H2O  (cytosol)
   Genes: WP_038421322.1 or WP_023337570.1

Genes: WP_014882670.1, WP_038421322.1, WP_023337570.1, WP_008501515.1, WP_014883499.1, WP_023337571.1, LCD42_RS17770

Subsystem: Fatty Acid Degradation